A KEGG organism pathway
Organism: Proteus mirabilis CYPV1 (Prokaryotes > Bacteria > Enterobacteria > Proteus)
Genes are placed on KEGG's reference pathway by orthology. The organism may not use every step.
Only part of this genome's gene assignments is listed here.

## Reaction sequence 1 (genes listed for only part of it)
1. D-Glucose 1-phosphate => dTDP-glucose. dTTP + D-Glucose 1-phosphate <=> Diphosphate + dTDP-glucose (R02328, EC 2.7.7.24). Catalysed by glucose-1-phosphate thymidylyltransferase: AOB99_01025.
2. dTDP-glucose => dTDP-4-oxo-6-deoxy-D-glucose. dTDP-glucose <=> dTDP-4-oxo-6-deoxy-D-glucose + H2O (R06513, EC 4.2.1.46). Catalysed by dTDP-glucose 4,6-dehydratase: AOB99_01020.
3. dTDP-4-oxo-6-deoxy-D-glucose => dTDP-4-dehydro-beta-L-rhamnose. Reaction R06514.
4. dTDP-4-dehydro-beta-L-rhamnose => dTDP-L-rhamnose. Reaction R02777.

The pathway described above: Polyketide sugar unit biosynthesis - Proteus mirabilis CYPV1
KEGG pathway pvl00523
Class: Metabolism > Metabolism of terpenoids and polyketides
